MQL6-NADH-OXIDO in an organism or community that the file does not name
Subsystem of Oscillatoria-nigro-viridis (paromita98/RECONSTRUCTION-OF-GENOME-SCALE-METABOLIC-MODEL), a genome-scale metabolic model of an organism or community that the file does not name. It holds 10 reactions.

- H+ + NADH + Menaquinone 7 → NAD + mql7 in the cytosol. quinone reductase (EC 1.6.5.2), no gene assigned.
- H+ + NADH + Chinone → NAD + Quinol in the cytosol. NADH:quinone oxidoreductase (EC 1.6.5.2), no gene assigned.
- H+ + NADH + 2-Demethylmenaquinone 8 → NAD + 2-Demethylmenaquinol 8 in the cytosol. quinone reductase (EC 1.6.5.2), no gene assigned.
- H+ + NADPH + Ubiquinone-8 → NADP + Ubiquinol-8 in the cytosol. quinone reductase (EC 1.6.5.2), no gene assigned.
- H+ + NADPH + 2-Demethylmenaquinone 8 → NADP + 2-Demethylmenaquinol 8 in the cytosol. quinone reductase (EC 1.6.5.2), no gene assigned.
- H+ + NADPH + Menaquinone6 → NADP + Menaquinol6 in the cytosol. quinone reductase (EC 1.6.5.2), no gene assigned.
- H+ + NADPH + 2-demethylmenaquinone-6 → NADP + 2-[(2E,6E,10E,14E,18E)-3,7,11,15,19,23-hexamethyltetracosa-2,6,10,14,18,22-hexaen-1-yl]naphthalene-1,4-diol in the cytosol. quinone reductase (EC 1.6.5.2), no gene assigned.
- H+ + NADH + 2-demethylmenaquinone-6 → NAD + 2-[(2E,6E,10E,14E,18E)-3,7,11,15,19,23-hexamethyltetracosa-2,6,10,14,18,22-hexaen-1-yl]naphthalene-1,4-diol in the cytosol. quinone reductase (EC 1.6.5.2), no gene assigned.
- H+ + NADH + Menaquinone6 → NAD + Menaquinol6 in the cytosol. quinone reductase (EC 1.6.5.2), no gene assigned.
- H+ + NADH + Ubiquinone-8 → NAD + Ubiquinol-8 in the cytosol. quinone reductase (EC 1.6.5.2), no gene assigned.